One subsystem of Lactobacillus rhamnosus strain WQ2 (Tjmoutinho/Lactobacillus), a genome-scale metabolic model of Lacticaseibacillus rhamnosus: 12 reactions and 5 genes.
The model file names no subsystems; reactions are grouped by the subsystem or pathway that their identifiers have in BiGG, VMH, KEGG or MetaCyc, so a group may be only a fragment of its pathway.

- CoA + H+ + hexadecanoyl-acp <=> Palmitoyl-CoA + ACP in the cytosol. [Acyl-carrier-protein] acetyltransferase, encoded by 47715_._249_._peg_._1736.
- H+ + Malonyl-CoA + ACP <=> CoA + Malonyl-acyl-carrierprotein- in the cytosol. Malonyl-CoA:[acyl-carrier-protein] S-malonyltransferase (EC 2.3.1.39, 2.3.1.85, 2.3.1.86), encoded by 47715_._249_._peg_._1736.
- Butyryl-ACP + Malonyl-acyl-carrierprotein- => CO2 + 3-Oxohexanoyl-[acp] + ACP in the cytosol. butyryl-[acyl-carrier protein]:malonyl-[acyl-carrier-protein] C-acyltransferase (decarboxylating) (EC 2.3.1.179, 2.3.1.180, 2.3.1.41), encoded by 47715_._249_._peg_._1734 and 47715_._249_._peg_._1739.
- Acetyl-CoA + ACP <=> CoA + Acetyl-ACP in the cytosol. acetyl-CoA:[acyl-carrier-protein] S-acetyltransferase (EC 2.3.1.179, 2.3.1.180, 2.3.1.38), encoded by 47715_._249_._peg_._1734 and 47715_._249_._peg_._1739.
- Malonyl-acyl-carrierprotein- + Acetyl-ACP => CO2 + Acetoacetyl-ACP + ACP in the cytosol. Acyl-[acyl-carrier-protein]:malonyl-[acyl-carrier-protein] C-acyltransferase (decarboxylating) (EC 2.3.1.179, 2.3.1.180, 2.3.1.41), encoded by 47715_._249_._peg_._1734 and 47715_._249_._peg_._1739.
- H+ + Hexanoyl-ACP + Malonyl-acyl-carrierprotein- => CO2 + 3-oxooctanoyl-acp + ACP in the cytosol. hexanoyl-[acyl-carrier protein]:malonyl-[acyl-carrier-protein] C-acyltransferase (decarboxylating) (EC 2.3.1.179, 2.3.1.180, 2.3.1.41), encoded by 47715_._249_._peg_._1734 and 47715_._249_._peg_._1739.
- Decanoyl-ACP + Malonyl-acyl-carrierprotein- => CO2 + 3-oxododecanoyl-acp + ACP in the cytosol. Decanoyl-[acyl-carrier protein]:malonyl-[acyl-carrier-protein] C-acyltransferase (decarboxylating) (EC 2.3.1.179, 2.3.1.180, 2.3.1.41), encoded by 47715_._249_._peg_._1734 and 47715_._249_._peg_._1739.
- Dodecanoyl-ACP + Malonyl-acyl-carrierprotein- => CO2 + 3-oxotetradecanoyl-acp + ACP in the cytosol. dodecanoyl-[acyl-carrier-protein]:malonyl-[acyl-carrier-protein] C-acyltransferase (decarboxylating) (EC 2.3.1.179, 2.3.1.180, 2.3.1.41), encoded by 47715_._249_._peg_._1734 and 47715_._249_._peg_._1739.
- Myristoyl-ACP + Malonyl-acyl-carrierprotein- => CO2 + 3-oxohexadecanoyl-acp + ACP in the cytosol. Tetradecanoyl-[acyl-carrier protein]:malonyl-[acyl-carrier-protein] C-acyltransferase (decarboxylating) (EC 2.3.1.179, 2.3.1.180, 2.3.1.41), encoded by 47715_._249_._peg_._1734 and 47715_._249_._peg_._1739.
- Octanoyl-ACP + Malonyl-acyl-carrierprotein- => CO2 + 3-oxodecanoyl-acp + ACP in the cytosol. Octanoyl-[acyl-carrier protein]:malonyl-[acyl-carrier-protein] C-acyltransferase (decarboxylating) (EC 2.3.1.179, 2.3.1.180, 2.3.1.41), encoded by 47715_._249_._peg_._1734 and 47715_._249_._peg_._1739.
- ATP + CoA + Palmitate => PPi + AMP + H+ + Palmitoyl-CoA in the cytosol. Palmitate:CoA ligase (AMP-forming) (EC 6.2.1.3), encoded by 47715_._249_._peg_._2059.
- ATP + Acetyl-CoA + H2CO3 <=> ADP + Phosphate + H+ + Malonyl-CoA in the cytosol. Acetyl-CoA:carbon-dioxide ligase (ADP-forming) (EC 6.4.1.2), encoded by 47715_._249_._peg_._1522.

Subsystem: Fatty acid biosynthesis